Cell Wall/Membrane/Envelope Metabolism in an organism or community that the file does not name
Subsystem of SRR9220233.asm1 (Gibbons-Lab/2021_microbiome_course_data), a genome-scale metabolic model of an organism or community that the file does not name. It holds 3 reactions and 2 genes.
The model file names no subsystems; reactions are grouped by the subsystem or pathway that their identifiers have in BiGG, VMH, KEGG or MetaCyc, so a group may be only a fragment of its pathway.

- N-Acetyl-D-glucosamine 1-phosphate + UTP + H+ → Diphosphate + UDP-N-acetyl-D-glucosamine in the cytosol. UDP-N-acetylglucosamine diphosphorylase, encoded by k141_12_356.
- Phosphoenolpyruvate + UDP-N-acetyl-D-glucosamine → Phosphate + UDP-N-acetyl-3-O-(1-carboxyvinyl)-D-glucosamine in the cytosol. UDP-N-acetylglucosamine 1-carboxyvinyltransferase, encoded by k141_20_313.
- Undecaprenyl-diphospho-N-acetylmuramoyl-L-alanyl-gamma-D-glutamyl-L-lysyl-D-alanyl-D-alanine + UDP-N-acetyl-D-glucosamine ⇌ Undecaprenyl-diphospho-N-acetylmuramoyl-(N-acetylglucosamine)-L-alanyl-gamma-D-glutamyl-L-lysyl-D-alanyl-D-alanine + UDP + H+ in the cytosol. UDP-N-acetylglucosamine-N-acetylmuramyl-(pentapeptide)pyrophosphoryl-undecaprenol N-acetylglucosamine transferase, no gene assigned.